A KEGG organism pathway
Organism: Candidatus Nanosynbacter sp. HMT-352 (Prokaryotes > Bacteria > Bacteria incertae sedis > Nanosynbacter)
The steps and any description are KEGG's general ones. This genome's genes are matched to them by orthology.
Only part of this genome's gene assignments is listed here.

[Genes]
ligA (LR957_02285): DNA ligase (NAD+) [K01972; EC 6.5.1.2]
dnaB (LR957_01310): replicative DNA helicase [K02314; EC 5.6.2.3]
dnaG (LR957_00005): DNA primase [K02316; EC 2.7.7.101]
polA (LR957_00025): DNA polymerase I [K02335; EC 2.7.7.7]
dnaE (LR957_02035): DNA polymerase III subunit alpha [K02337; EC 2.7.7.7]
dnaN (LR957_03380): DNA polymerase III subunit beta [K02338; EC 2.7.7.7]
dnaX (LR957_01315): DNA polymerase III subunit gamma/tau [K02343; EC 2.7.7.7]

The pathway described above: DNA replication - Candidatus Nanosynbacter sp. HMT-352
KEGG pathway nanh03030
Class: Genetic Information Processing > Replication and repair
